2702.492 (emmamglass/bacterialvaginosis_interactions): Streptomycin biosynthesis
Organism: Gardnerella vaginalis
3 reactions and 3 genes.
The model file names no subsystems; reactions are grouped by the subsystem or pathway that their identifiers have in BiGG, VMH, KEGG or MetaCyc, so a group may be only a fragment of its pathway.
Identifiers like gva:HMPREF0424_1276 are KEGG genes, often of other species, which seem to stand in for this genome's matching genes.

reaction | equation | compartment | EC | gene rule | PMID
rxn38174_c: 1D-myo-inositol-3-phosphate lyase (isomerizing) | 6-O-phosphonato-alpha-D-glucopyranose -> Inositol 3-phosphate | cytosol | 5.5.1.4 | gva:HMPREF0424_1276 | -
rxn28001_c: Myo-Inositol-1(Or 4)-Monophosphatase | Inositol 3-phosphate + H2O -> Phosphate + L-Inositol | cytosol | 3.1.3.25 | gva:HMPREF0424_0896 | -
rxn34232_c: Hexokinase | ATP + D-Glucose <-> D-glucose-6-phosphate + ADP + H+ | cytosol | 2.7.1.1, 2.7.1.2 | gvh:HMPREF9231_0053 | -

Genes: gva:HMPREF0424_0896, gva:HMPREF0424_1276, gvh:HMPREF9231_0053